One subsystem of ECOR50_model (tsuruubi/ECORMA), a genome-scale metabolic model of an organism or community that the file does not name: 3 reactions and 2 genes.
The model file names no subsystems; reactions are grouped by the subsystem or pathway that their identifiers have in BiGG, VMH, KEGG or MetaCyc, so a group may be only a fragment of its pathway.

reaction | equation | compartment | EC | gene rule | PMID
Homogentisateoxygen 1 2 oxidoreductase  decyclizing | Homogentisate + O2 -> 4 Maleylacetoacetate + H+ | cytosol | 1.13.11.5 | - | -
Maleylacetoacetate isomerase | 4 Maleylacetoacetate -> 4 Fumarylacetoacetate | cytosol | 5.2.1.2 | ECOR50_cds_0484 or ECOR50_cds_2609 | -
Fumarylacetoacetase | 4 Fumarylacetoacetate + H2O -> Acetoacetate + Fumarate + H+ | cytosol | 3.7.1.2 | - | -

Subsystem: Tyrosine metabolism